gamma-linolenate biosynthesis II (animals) in an organism or community that the file does not name
Subsystem of gapseq_com (YunliEricHsieh/IMIC), a genome-scale metabolic model of an organism or community that the file does not name. It holds 36 reactions and 38 genes.
The model file names no subsystems; reactions are grouped by the subsystem or pathway that their identifiers have in BiGG, VMH, KEGG or MetaCyc, so a group may be only a fragment of its pathway.

reaction | equation | compartment | EC | gene rule | PMID
Butanoate:CoA ligase (AMP-forming) | ATP-c0 + Butyrate-c0 + CoA-c0 → H+-c0 + PPi-c0 + Butyryl-CoA-c0 + AMP-c0 | c 8 | - | HLX50_02140 or HLX50_04245 or HLX50_08315 | -
fatty-acid--CoA ligase (Iso-C16:1) | H+-c0 + PPi-c0 + AMP-c0 + Iso-C16-c0 → ATP-c0 + CoA-c0 + Fatty acid (Iso-C16-c0 | c 8 | - | HLX50_21315 | -
Palmitate:CoA ligase (AMP-forming) | Palmitate-c0 + ATP-c0 + CoA-c0 → H+-c0 + PPi-c0 + Palmitoyl-CoA-c0 + AMP-c0 | c 8 | - | HLX50_05355 or HLX50_09775 or HLX50_10420 or HLX50_18945 or HLX50_19225 | -
fatty-acid--CoA ligase (anteiso-C17:1) | H+-c0 + PPi-c0 + AMP-c0 + Anteiso-C17-c0 → ATP-c0 + CoA-c0 + Fatty acid (Anteiso-C17-c0 | c 8 | - | HLX50_02045 | -
FACOAL140(ISO) | ATP-c0 + CoA-c0 + fa1-c0 → PPi-c0 + AMP-c0 + fa1coa-c0 | c 8 | - | HLX50_01035 or HLX50_03260 or HLX50_03455 or HLX50_14990 or HLX50_20295 or HLX50_22670 or HLX50_20085 or HLX50_22525 | -
fatty-acid--CoA ligase (Iso-C17:1) | H+-c0 + PPi-c0 + AMP-c0 + Iso-C17-c0 → ATP-c0 + CoA-c0 + Fatty acid (Iso-C17-c0 | c 8 | - | HLX50_09390 | -
FACOAL150(anteiso) | ATP-c0 + CoA-c0 + fa4-c0 → PPi-c0 + AMP-c0 + fa4coa-c0 | c 8 | - | HLX50_01035 or HLX50_03260 or HLX50_03455 or HLX50_14990 or HLX50_20295 or HLX50_22670 or HLX50_10105 | -
FACOAL150(ISO) | ATP-c0 + CoA-c0 + fa3-c0 → PPi-c0 + AMP-c0 + fa3coa-c0 | c 8 | - | HLX50_01035 or HLX50_03260 or HLX50_03455 or HLX50_14990 or HLX50_20295 or HLX50_22670 or HLX50_10105 | -
FACOAL160(ISO) | ATP-c0 + CoA-c0 + fa6-c0 → PPi-c0 + AMP-c0 + fa6coa-c0 | c 8 | - | HLX50_01035 or HLX50_03260 or HLX50_03455 or HLX50_14990 or HLX50_20295 or HLX50_22670 or HLX50_10105 | -
FACOAL170(anteiso) | ATP-c0 + CoA-c0 + fa12-c0 → PPi-c0 + AMP-c0 + fa12coa-c0 | c 8 | - | HLX50_01035 or HLX50_03260 or HLX50_03455 or HLX50_14990 or HLX50_20295 or HLX50_22670 or HLX50_10105 | -
FACOAL170(ISO) | ATP-c0 + CoA-c0 + fa11-c0 → PPi-c0 + AMP-c0 + fa11coa-c0 | c 8 | - | HLX50_01035 or HLX50_03260 or HLX50_03455 or HLX50_14990 or HLX50_20295 or HLX50_22670 or HLX50_10105 | -
acyl-coenzyme A ligase | ATP-c0 + Myristic acid-c0 + CoA-c0 → H+-c0 + PPi-c0 + Myristoyl-CoA-c0 + AMP-c0 | c 8 | - | HLX50_00875 | -
fatty-acid-CoA ligase (decanoate transport via vectoral Co-A coupling) | ATP-c0 [c 8] + CoA-c0 [c 8] + H+-e0 [extracellular space] + Decanoate-e0 [extracellular space] → 2 H+-c0 [c 8] + Decanoyl-CoA-c0 [c 8] + PPi-c0 [c 8] + AMP-c0 [c 8] | several | - | HLX50_10900 | -
fatty-acid-CoA ligase (dodecanoate transport via vectoral Co-A coupling) | ATP-c0 [c 8] + CoA-c0 [c 8] + H+-e0 [extracellular space] + ddca-e0 [extracellular space] → 2 H+-c0 [c 8] + PPi-c0 [c 8] + Lauroyl-CoA-c0 [c 8] + AMP-c0 [c 8] | several | - | HLX50_00170 | -
fatty-acid-CoA ligase (tetradecanoate transport via vectoral Co-A coupling) | ATP-c0 [c 8] + CoA-c0 [c 8] + H+-e0 [extracellular space] + Myristic acid-e0 [extracellular space] → 2 H+-c0 [c 8] + PPi-c0 [c 8] + Myristoyl-CoA-c0 [c 8] + AMP-c0 [c 8] | several | - | HLX50_12195 | -
fatty-acid-CoA ligase (tetradecenoate transport via vectoral Co-A coupling) | ATP-c0 [c 8] + CoA-c0 [c 8] + H+-e0 [extracellular space] + tetradecenoate-e0 [extracellular space] → H+-c0 [c 8] + PPi-c0 [c 8] + AMP-c0 [c 8] + Tetradecenoyl-CoA-c0 [c 8] | several | - | HLX50_09545 | -
fatty-acid-CoA ligase (hexadecanoate transport via vectoral Co-A coupling) | ATP-c0 [c 8] + CoA-c0 [c 8] + H+-e0 [extracellular space] + Palmitate-e0 [extracellular space] → 2 H+-c0 [c 8] + PPi-c0 [c 8] + Palmitoyl-CoA-c0 [c 8] + AMP-c0 [c 8] | several | - | HLX50_12035 | -
fatty-acid-CoA ligase (hexadecenoate transport via vectoral Co-A coupling) | ATP-c0 [c 8] + CoA-c0 [c 8] + H+-e0 [extracellular space] + hexadecenoate-e0 [extracellular space] → H+-c0 [c 8] + PPi-c0 [c 8] + Hexadecenoyl-CoA-c0 [c 8] + AMP-c0 [c 8] | several | - | HLX50_07235 | -
fatty-acid-CoA ligase (octadecanoate transport via vectoral Co-A coupling) | ATP-c0 [c 8] + CoA-c0 [c 8] + H+-e0 [extracellular space] + ocdca-e0 [extracellular space] → 2 H+-c0 [c 8] + PPi-c0 [c 8] + strcoa-c0 [c 8] + AMP-c0 [c 8] | several | - | HLX50_12750 or HLX50_12775 | -
fatty-acid-CoA ligase (octadecenoate transport via vectoral Co-A coupling) | ATP-c0 [c 8] + CoA-c0 [c 8] + H+-e0 [extracellular space] + octadecenoate-e0 [extracellular space] → H+-c0 [c 8] + PPi-c0 [c 8] + 2 Oleoyl-CoA-c0 [c 8] + AMP-c0 [c 8] | several | - | HLX50_12750 or HLX50_12775 | -
fatty-acid-CoA ligase (hexanoate transport via vectoral Co-A coupling) | ATP-c0 [c 8] + CoA-c0 [c 8] + H+-e0 [extracellular space] + Hexanoate-e0 [extracellular space] → 2 H+-c0 [c 8] + PPi-c0 [c 8] + Hexanoyl-CoA-c0 [c 8] + AMP-c0 [c 8] | several | - | HLX50_19340 | -
fatty-acid-CoA ligase (octanoate transport via vectoral Co-A coupling) | ATP-c0 [c 8] + CoA-c0 [c 8] + H+-e0 [extracellular space] + octanoate-e0 [extracellular space] → 2 H+-c0 [c 8] + Octanoyl-CoA-c0 [c 8] + PPi-c0 [c 8] + AMP-c0 [c 8] | several | - | HLX50_06835 | -
octanoyl-CoA ligase | ATP-c0 + CoA-c0 + octanoate-c0 → H+-c0 + Octanoyl-CoA-c0 + PPi-c0 + AMP-c0 | c 8 | - | HLX50_05355 or HLX50_09775 or HLX50_10420 or HLX50_18945 or HLX50_19225 | -
fatty-acid--CoA ligase (octadecynoate) | ATP-c0 + octadecynoate-c0 + CoA-c0 → PPi-c0 + AMP-c0 + Octadecynoyl-CoA-c0 | c 8 | - | HLX50_05355 or HLX50_09775 or HLX50_10420 or HLX50_18945 or HLX50_19225 | -
acyl-coenzyme A ligase | ocdca-c0 + ATP-c0 + CoA-c0 → H+-c0 + PPi-c0 + strcoa-c0 + AMP-c0 | c 8 | - | HLX50_05355 or HLX50_09775 or HLX50_10420 or HLX50_18945 or HLX50_19225 | -
acyl-coenzyme A ligase | ATP-c0 + ddca-c0 + CoA-c0 → H+-c0 + PPi-c0 + Lauroyl-CoA-c0 + AMP-c0 | c 8 | - | HLX50_05355 or HLX50_09775 or HLX50_10420 or HLX50_18945 or HLX50_19225 | -
RXN-13614.c | Decanoate-c0 + ATP-c0 + CoA-c0 → H+-c0 + Decanoyl-CoA-c0 + PPi-c0 + AMP-c0 | c 8 | - | HLX50_05355 or HLX50_09775 or HLX50_10420 or HLX50_18945 or HLX50_19225 | -
fatty-acid--CoA ligase (Iso-C16:1) | ATP-c0 + CoA-c0 + Fatty acid (Iso-C16-c0 → H+-c0 + PPi-c0 + AMP-c0 + Iso-C16-c0 | c 8 | - | HLX50_07270 | -
fatty-acid--CoA ligase (anteiso-C17:1) | ATP-c0 + CoA-c0 + Fatty acid (Anteiso-C17-c0 → H+-c0 + PPi-c0 + AMP-c0 + Anteiso-C17-c0 | c 8 | - | HLX50_07270 | -
fatty-acid--CoA ligase (Iso-C17:1) | ATP-c0 + CoA-c0 + Fatty acid (Iso-C17-c0 → H+-c0 + PPi-c0 + AMP-c0 + Iso-C17-c0 | c 8 | - | HLX50_07270 | -
fatty-acid--CoA ligase (Iso-C14:0) | ATP-c0 + CoA-c0 + fa1-c0 → PPi-c0 + AMP-c0 + Iso-C14-c0 | c 8 | - | HLX50_10455 | -
fatty-acid--CoA ligase (anteiso-C15:0) | ATP-c0 + CoA-c0 + fa4-c0 → PPi-c0 + AMP-c0 + Anteiso-C15-c0 | c 8 | - | HLX50_22555 | -
fatty-acid--CoA ligase (Iso-C15:0) | ATP-c0 + CoA-c0 + fa3-c0 → PPi-c0 + AMP-c0 + Iso-C15-c0 | c 8 | - | HLX50_21030 | -
fatty-acid--CoA ligase (Iso-C16:0) | ATP-c0 + CoA-c0 + fa6-c0 → PPi-c0 + AMP-c0 + Iso-C16-c0 | c 8 | - | HLX50_08245 | -
fatty-acid--CoA ligase (Iso-C17:0) | ATP-c0 + CoA-c0 + fa11-c0 → PPi-c0 + AMP-c0 + Iso-C17-c0 | c 8 | - | HLX50_04185 or HLX50_19545 | -
RXN-9644.c | Oleate-c0 + ATP-c0 + CoA-c0 → H+-c0 + PPi-c0 + 2 Oleoyl-CoA-c0 + AMP-c0 | c 8 | - | HLX50_09390 | -

Genes: HLX50_02140, HLX50_04245, HLX50_08315, HLX50_05355, HLX50_09775, HLX50_10420, HLX50_18945, HLX50_19225, HLX50_01035, HLX50_03260, HLX50_03455, HLX50_14990, HLX50_20295, HLX50_22670, HLX50_20085, HLX50_22525, HLX50_10105, HLX50_00875, HLX50_10900, HLX50_00170, HLX50_12195, HLX50_09545, HLX50_12035, HLX50_07235, HLX50_12750, HLX50_12775, HLX50_19340, HLX50_06835, HLX50_07270, HLX50_10455, HLX50_22555, HLX50_21030, HLX50_08245, HLX50_04185, HLX50_19545, HLX50_09390, HLX50_21315, HLX50_02045